One subsystem of blankName (SysBioChalmers/Yarrowia_Multifactor), a genome-scale metabolic model of Yarrowia lipolytica CLIB122: 4 reactions and 4 genes.

1. aldehyde dehydrogenase (3-aminopropanal, NAD)
   NAD + 3-aminopropanal + H2O + 1.71933 prot_Q6C9V7 => 2 H+_p+1 + NADH + beta-alanine  (cytoplasm)
   Genes: YALI0D07942g

2. L-aspartate 1-carboxy-lyase (beta-alanine-forming)
   H+_p+1 + L-aspartate + 19.8332 prot_Q6CE40 => beta-alanine + CO2  (cytoplasm)
   Genes: YALI0B18759g

3. aldehyde dehydrogenase (3-aminopropanal, NAD)
   NAD + 3-aminopropanal + H2O + 1.18082 prot_Q6C2W9 => 2 H+_p+1 + NADH + beta-alanine  (cytoplasm)
   Genes: YALI0F04444g

4. deoxyhypusine synthase, cytosolic/mitochondrial
   H2O [cytoplasm] + spermidine [cytoplasm] + ubiquinone-6 [mitochondrion] + 0.158511 prot_Q6CG56 [cytoplasm] => 4-aminobutanal [cytoplasm] + trimethylenediamine [cytoplasm] + ubiquinol-6 [mitochondrion]
   Genes: YALI0B00726g

Genes: YALI0D07942g, YALI0F04444g, YALI0B00726g, YALI0B18759g

Subsystem: beta-Alanine metabolism